Histidine metabolism in Coprococcus sp. CAG:782 (metagenomic species pangenome msp_0668)
Subsystem of Gut microbiome atlas model msp_0668, a genome-scale metabolic model of Coprococcus sp. CAG:782 (metagenomic species pangenome msp_0668). It holds 9 reactions.
The model file names no subsystems; reactions are grouped by the subsystem or pathway that their identifiers have in BiGG, VMH, KEGG or MetaCyc, so a group may be only a fragment of its pathway.

reaction | equation | compartment | EC | gene rule | PMID
1-(5-Phospho-D-ribosyl)-ATP:pyrophosphate phosphoribosyl-transferase | ATP + PRPP -> PPi + Phosphoribosyl-ATP | cytosol | 2.4.2.17 | - | -
Phosphoribosyl-ATP pyrophosphohydrolase | H2O + Phosphoribosyl-ATP -> PPi + Phosphoribosyl-AMP | cytosol | 3.6.1.31 | - | -
1-(5-phospho-D-ribosyl)-AMP 1,6-hydrolase | H2O + Phosphoribosyl-AMP <-> phosphoribosylformiminoaicar-phosphate | cytosol | 3.5.4.19 | - | -
N-(5'-Phospho-D-ribosylformimino)-5-amino-1- | phosphoribosylformiminoaicar-phosphate <-> phosphoribulosylformimino-AICAR-phosphate | cytosol | 5.3.1.16 | - | -
Imidazole-glycerol-3-phosphate synthase | L-Glutamine + phosphoribulosylformimino-AICAR-phosphate -> L-Glutamate + H+ + D-erythro-imidazol-glycerol-phosphate + AICAR | cytosol | 2.4.2.-, 4.1.3.-, 4.3.2.10 | - | -
5-Amino-2-oxopentanoate:2-oxoglutarate aminotransferase | 2-Oxoglutarate + L-histidinol-phosphate <-> L-Glutamate + imidazole acetol-phosphate | cytosol | 2.6.1.9 | - | -
D-erythro-1-(Imidazol-4-yl)glycerol 3-phosphate hydro-lyase | D-erythro-imidazol-glycerol-phosphate -> H2O + imidazole acetol-phosphate | cytosol | 4.2.1.19 | - | -
4-imidazolone-5-propanoate amidohydrolase | H2O + 4-Imidazolone-5-propanoate -> N-Formimino-L-glutamate | cytosol | 3.5.2.7 | - | -
L-Histidinol-phosphate phosphohydrolase | H2O + L-histidinol-phosphate -> Phosphate + H+ + L-Histidinol | cytosol | 3.1.3.15 | - | -